Model Exported from COBRA Toolbox (hongzhonglu/yeast_GEM_multi_omics_analysis): Transport [c, er]
Organism: Saccharomyces cerevisiae S288C
26 reactions and 2 genes.

reaction | equation | compartment | EC | gene rule | PMID
1D-myo-inositol 1-phosphate transport | 1D-myo-inositol 1-phosphate (s_0127) ⇌ 1D-myo-inositol 1-phosphate (s_0126) | cytoplasm | - | - | -
ADP transport | ADP (s_0394) ⇌ ADP (s_0395) | cytoplasm | - | - | -
ATP transport | ATP (s_0434) ⇌ ATP (s_0435) | cytoplasm | - | - | -
CO2 transport | carbon dioxide (s_0456) ⇌ carbon dioxide (s_0457) | cytoplasm | - | - | -
coenzyme A transport | coenzyme A (s_0529) ⇌ coenzyme A (s_0530) | cytoplasm | - | - | -
dolichol phosphate transport | dolichyl phosphate (s_0645) ⇌ dolichyl phosphate (s_0646) | cytoplasm | - | - | -
ergosta-5,6,22,24,(28)-tetraen-3beta-ol transport | ergosta-5,7,22,24(28)-tetraen-3beta-ol (s_0662) ⇌ ergosta-5,7,22,24(28)-tetraen-3beta-ol (s_0663) | cytoplasm | - | - | -
ergosterol transport | ergosterol (s_0667) ⇌ ergosterol (s_0666) | cytoplasm | - | - | -
H+ diffusion | H+ (s_0794) ⇌ H+ (s_0795) | cytoplasm | - | - | -
hexacosanoyl-CoA transport | hexacosanoyl-CoA (s_0816) ⇌ hexacosanoyl-CoA (s_0817) | cytoplasm | - | - | -
mannan transport | mannan (s_1107) ⇌ mannan (s_1108) | cytoplasm | - | - | -
NADP(+) transport | NADP(+) (s_1207) ⇌ NADP(+) (s_1208) | cytoplasm | - | - | -
NADPH transport | NADPH (s_1212) ⇌ NADPH (s_1213) | cytoplasm | - | - | -
O2 transport | oxygen (s_1275) ⇌ oxygen (s_1276) | cytoplasm | - | - | -
palmitoyl-CoA transport | palmitoyl-CoA (s_1302) ⇌ palmitoyl-CoA (s_1303) | cytoplasm | - | - | -
squalene transport | squalene (s_1447) ⇌ squalene (s_1448) | cytoplasm | - | - | -
squalene-2,3-epoxide transport | (S)-2,3-epoxysqualene (s_0038) ⇌ (S)-2,3-epoxysqualene (s_0037) | cytoplasm | - | - | -
tetracosanoyl-CoA transport | tetracosanoyl-CoA (s_1479) ⇌ tetracosanoyl-CoA (s_1480) | cytoplasm | - | - | -
water diffusion | H2O (s_0803) ⇌ H2O (s_0804) | cytoplasm | - | AQY2 or AQY1 | -
long-chain base transport | long-chain base backbone (s_3726) → long-chain base backbone (s_3727) | cytoplasm | - | - | -
long-chain base phosphate transport | long-chain base phosphate backbone (s_3728) → long-chain base phosphate backbone (s_3729) | cytoplasm | - | - | -
acetate transport | acetate (s_0362) ⇌ acetate (s_0363) | cytoplasm | - | - | -
O-phosphoethanolamine transport | H+ (s_0794) + O-phosphoethanolamine (s_1239) ⇌ H+ (s_0795) + O-phosphoethanolamine (s_1240) | cytoplasm | - | - | -
UMP transport | UMP (s_1545) ⇌ UMP (s_3781) | cytoplasm | - | - | -
glutathione transport | glutathione (s_0750) ⇌ glutathione (s_3831) | cytoplasm | - | - | -
UDP-D-glucose transport | UDP-D-glucose (s_1543) ⇌ UDP-D-glucose (s_4015) | cytoplasm | - | - | -